AGORA2 Escherichia coli O157 H7 str EC4042: Lysine metabolism
Organism: Escherichia coli O157 H7 str EC4042
15 reactions and 11 genes.

1. 4-hydroxy-tetrahydrodipicolinate synthase
   L-Aspartate 4-semialdehyde + Pyruvate <=> 4-hydroxy-tetrahydrodipicolinate + H2O + H+  (cytosol)
   Genes: 444449.5.1826.peg

2. 4-hydroxy-tetrahydrodipicolinate reductase
   4-hydroxy-tetrahydrodipicolinate + H+ + NADH <=> H2O + NAD+ + 2,3,4,5-Tetrahydrodipicolinate  (cytosol)
   Genes: 444449.5.3941.peg

3. tetrahydrodipicolinate succinylase, EC 2.3.1.117
   H2O + Succinyl-CoA + 2,3,4,5-Tetrahydrodipicolinate => CoA + N-Succinyl-2-L-amino-6-oxoheptanedioate  (cytosol)
   Genes: 444449.5.4084.peg

4. succinyldiaminopimelate transaminase, EC 2.6.1.17
   2-Oxoglutarate + N-Succinyl-LL-2,6-diaminoheptanedioate <=> L-glutamate + N-Succinyl-2-L-amino-6-oxoheptanedioate  (cytosol)
   Genes: 444449.5.2734_8.peg

5. 5-aminopentanoate:2-oxoglutarate aminotransferase, EC 2.6.1.48
   5-Aminopentanoate + 2-Oxoglutarate <=> L-glutamate + 5-Oxopentanoate  (cytosol)

6. glutarate-semialdehyde:NAD+ oxidoreductase, EC 1.2.1.20
   H2O + NAD+ + 5-Oxopentanoate <=> Glutarate + 2 H+ + NADH  (cytosol)

7. glutaryl-CoA synthetase, EC 6.2.1.6
   ATP + CoA + Glutarate => ADP + glutaryl-CoA(5-) + phosphate  (cytosol)

8. N-acetyl-L,L-diaminopimelate deacetylase, EC 3.5.1.47
   H2O + N6-Acetyl-LL-2,6-diaminoheptanedioate <=> LL-2,6-Diaminoheptanedioate + Acetate  (cytosol)
   Genes: 444449.5.3284_17.peg

9. diaminopimelate epimerase, EC 5.1.1.7
   LL-2,6-Diaminoheptanedioate <=> meso-2,6-Diaminoheptanedioate  (cytosol)
   Genes: ECH74042_RS10575

10. diaminopimelate decarboxylase, EC 4.1.1.20
   meso-2,6-Diaminoheptanedioate + H+ => CO2 + L-lysine  (cytosol)
   Genes: 444449.5.1430_21.peg

11. Lysine 2,3-aminomutase (EC 5.4.3.2)
   L-lysine <=> (3S)-3,6-Diaminohexanoate  (cytosol)
   Genes: ECH74042_RS08775

12. lysine decarboxylase, EC 4.1.1.18
   H+ + L-lysine => 1,5-Diaminopentane + CO2  (cytosol)
   Genes: ECH74042_RS08845 or ECH74042_RS06830

13. Cadaverine aminotranferase
   1,5-Diaminopentane + 2-Oxoglutarate => L-glutamate + H2O + H+ + Piperideine  (cytosol)

14. Piperideine dehydrogenase, EC 1.5.1
   2 H2O + NAD+ + Piperideine => 5-Aminopentanoate + H+ + NADH  (cytosol)

15. succinyl-diaminopimelate desuccinylase, EC 3.5.1.18
   H2O + N-Succinyl-LL-2,6-diaminoheptanedioate => LL-2,6-Diaminoheptanedioate + Succinate  (cytosol)
   Genes: 444449.5.1818.peg

Genes: 444449.5.3941.peg, 444449.5.1826.peg, 444449.5.3284_17.peg, 444449.5.1430_21.peg, ECH74042_RS10575, ECH74042_RS08775, ECH74042_RS08845, ECH74042_RS06830, 444449.5.1818.peg, 444449.5.2734_8.peg, 444449.5.4084.peg